A KEGG organism pathway
Organism: Molothrus ater (brown-headed cowbird) (Eukaryotes > Animals > Birds > Passeriformes)
Derived from the reference map by orthology, which does not show that the pathway is active here.
Only part of this genome's gene assignments is listed here.

[Reaction sequence 1 (genes listed for only part of it)]
Step 1: Glycine => 5-Aminolevulinate. Succinyl-CoA + Glycine <=> 5-Aminolevulinate + CoA + CO2 (R00830, EC 2.3.1.37). Catalysed by 5-aminolevulinate synthase: ALAS1 (118691820).
Step 2: 5-Aminolevulinate => Porphobilinogen. 2 5-Aminolevulinate <=> Porphobilinogen + 2 H2O (R00036, EC 4.2.1.24). Catalysed by porphobilinogen synthase: ALAD (118693518).
Step 3: Porphobilinogen => Hydroxymethylbilane. 4 Porphobilinogen + H2O <=> Hydroxymethylbilane + 4 Ammonia (R00084, EC 2.5.1.61). Catalysed by hydroxymethylbilane synthase: HMBS (118695772).
Step 4: Hydroxymethylbilane => Uroporphyrinogen III. Hydroxymethylbilane <=> Uroporphyrinogen III + H2O (R03165, EC 4.2.1.75). Catalysed by uroporphyrinogen-III synthase: UROS (118688073).
Step 5: Uroporphyrinogen III => Coproporphyrinogen III. Uroporphyrinogen III <=> Coproporphyrinogen III + 4 CO2 (R03197, EC 4.1.1.37). Catalysed by uroporphyrinogen decarboxylase: UROD (118689604).
Step 6: Coproporphyrinogen III => Protoporphyrinogen IX. Coproporphyrinogen III + Oxygen <=> Protoporphyrinogen IX + 2 CO2 + 2 H2O (R03220, EC 1.3.3.3). Catalysed by coproporphyrinogen III oxidase: CPOX (118687045).
Step 7: Protoporphyrinogen IX => Protoporphyrin. Reaction R03222.
Step 8: Protoporphyrin => Heme. Reaction R00310.

[Reaction sequence 2]
Step 1: IMP => N6-(1,2-Dicarboxyethyl)-AMP. GTP + IMP + L-Aspartate <=> GDP + Orthophosphate + N6-(1,2-Dicarboxyethyl)-AMP (R01135, EC 6.3.4.4). Catalysed by adenylosuccinate synthase: ADSS2 (118684971), ADSS1 (118687169).
Step 2: N6-(1,2-Dicarboxyethyl)-AMP => AMP. N6-(1,2-Dicarboxyethyl)-AMP <=> Fumarate + AMP (R01083, EC 4.3.2.2). Catalysed by adenylosuccinate lyase: ADSL (118698172).
Step 3: AMP => ADP. ATP + AMP <=> 2 ADP (R00127, EC 2.7.4.3). Catalysed by adenylate kinase: AK6 (118699793). Alternatively: Nucleoside triphosphate + AMP <=> NDP + ADP (R00333, EC 2.7.4.10). Catalysed by nucleoside-triphosphate--adenylate kinase: AK3 (118699282).
Step 4: ADP => ATP. ATP + NDP <=> ADP + Nucleoside triphosphate (R00331, EC 2.7.4.6). Catalysed by nucleoside-diphosphate kinase: NME3 (118692415), 118693837.

[Reaction sequence 3]
Step 1: L-Glutamate => gamma-L-Glutamyl-L-cysteine. ATP + L-Glutamate + L-Cysteine <=> ADP + Orthophosphate + gamma-L-Glutamyl-L-cysteine (R00894, EC 6.3.2.2). Catalysed by glutamate---cysteine ligase catalytic subunit: GCLC (118685026); glutamate---cysteine ligase regulatory subunit: GCLM (118689719).
Step 2: gamma-L-Glutamyl-L-cysteine => Glutathione. ATP + gamma-L-Glutamyl-L-cysteine + Glycine <=> ADP + Orthophosphate + Glutathione (R00497, EC 6.3.2.3). Catalysed by glutathione synthase: GSS (118694630).

[Reaction sequence 4 (genes listed for only part of it)]
Step 1: Octanoyl-[acp] => [Glycine cleavage system H]-N6-octanoyl-L-lysine. Octanoyl-[acp] + Glycine cleavage system H <=> [Glycine cleavage system H]-N6-octanoyl-L-lysine + Acyl-carrier protein (R12428, EC 2.3.1.181). Catalysed by lipoyl(octanoyl) transferase 2: LIPT2 (118699951).
Step 2: [Glycine cleavage system H]-N6-octanoyl-L-lysine => Dihydrolipoylprotein. Reaction R12424.
Step 3: Dihydrolipoylprotein => Enzyme N6-(dihydrolipoyl)lysine. Dihydrolipoylprotein + Lipoyl-carrier protein E2 <=> Glycine cleavage system H + Enzyme N6-(dihydrolipoyl)lysine (R12432, EC 2.3.1.204). Catalysed by lipoyltransferase 1: LIPT1 (118687120).

[Reaction sequence 5 (genes listed for only part of it)]
Step 1: D-Glucose 1-phosphate => UDP-glucose. UTP + D-Glucose 1-phosphate <=> Diphosphate + UDP-glucose (R00289, EC 2.7.7.9). Catalysed by UTP--glucose-1-phosphate uridylyltransferase: UGP2 (118685321).
Step 2: UDP-glucose => UDP-glucuronate. UDP-glucose + H2O + 2 NAD+ <=> UDP-glucuronate + 2 NADH + 2 H+ (R00286, EC 1.1.1.22). Catalysed by UDPglucose 6-dehydrogenase: UGDH (118686684).
Step 3: UDP-glucuronate => beta-D-Glucuronoside. UDP-glucuronate + ROH <=> UDP + beta-D-Glucuronoside (R01383, EC 2.4.1.17). Catalysed by glucuronosyltransferase: 118686235.
Step 4: beta-D-Glucuronoside => D-Glucuronate. H2O + beta-D-Glucuronoside <=> D-Glucuronate + Alcohol (R01478, EC 3.2.1.31). Catalysed by beta-glucuronidase: GUSB (118694045).
Step 5: D-Glucuronate => L-Gulonate. L-Gulonate + NADP+ <=> D-Glucuronate + NADPH + H+ (R01481, EC 1.1.1.2). Catalysed by alcohol dehydrogenase (NADP+): AKR1A1 (118689567).
Step 6: L-Gulonate => L-Gulono-1,4-lactone. Reaction R02933.
Step 7: L-Gulono-1,4-lactone => Ascorbate. Reaction R03184 then R00647 or R10053.

[Reaction sequence 6 (genes listed for only part of it)]
Step 1: UMP <=> UDP. Reaction R00158.
Step 2: UDP <=> UTP. ATP + UDP <=> ADP + UTP (R00156, EC 2.7.4.6). Catalysed by nucleoside-diphosphate kinase: NME3, 118693837.
Step 3: UTP => CTP. ATP + UTP + Ammonia <=> ADP + Orthophosphate + CTP (R00571, EC 6.3.4.2). Catalysed by CTP synthase: CTPS2 (118686729), CTPS1 (118695391). Alternatively: ATP + UTP + L-Glutamine + H2O <=> ADP + Orthophosphate + CTP + L-Glutamate (R00573, EC 6.3.4.2). Catalysed by CTP synthase: CTPS2, CTPS1.
Step 4: CTP <=> CDP. ATP + CDP <=> ADP + CTP (R00570, EC 2.7.4.6). Catalysed by nucleoside-diphosphate kinase: NME3, 118693837.

[Reaction sequence 7 (genes listed for only part of it)]
Step 1: GTP => (8S)-3',8-Cyclo-7,8-dihydroguanosine 5'-triphosphate. Reaction R09394.
Step 2: (8S)-3',8-Cyclo-7,8-dihydroguanosine 5'-triphosphate => Precursor Z. Reaction R11372.
Step 3: Precursor Z => Molybdopterin. Precursor Z + 2 Thiocarboxy-[sulfur-carrier protein] <=> Molybdopterin + 2 Sulfur-carrier protein (R09395, EC 2.8.1.12). Catalysed by molybdopterin synthase catalytic subunit: MOCS2 (118699830).
Step 4: Molybdopterin => Adenylated molybdopterin. ATP + Molybdopterin <=> Diphosphate + Adenylated molybdopterin (R09726, EC 2.7.7.75). Catalysed by gephyrin: GPHN (118686949).
Step 5: Adenylated molybdopterin => Molybdoenzyme molybdenum cofactor. Adenylated molybdopterin + Molybdate <=> Molybdoenzyme molybdenum cofactor + AMP + H2O (R09735, EC 2.10.1.1). Catalysed by gephyrin: GPHN.

[Further reactions]
L-Glutamate => L-Glutamyl-tRNA(Glu). tRNA(Glu) + L-Glutamate + ATP <=> L-Glutamyl-tRNA(Glu) + Diphosphate + AMP (R05578, EC 6.1.1.17). Catalysed by glutamyl-tRNA synthetase: EARS2 (118692427); bifunctional glutamyl/prolyl-tRNA synthetase: EPRS1 (118700209).
Malonyl-[acp] methyl ester => 3-Ketoglutaryl-[acp] methyl ester. Malonyl-[acp] methyl ester + Malonyl-[acyl-carrier protein] <=> 3-Ketoglutaryl-[acp] methyl ester + CO2 + Acyl-carrier protein (R10115, EC 2.3.1.179). Catalysed by 3-oxoacyl-[acyl-carrier-protein] synthase II: OXSM (118684289).
Glutaryl-[acp] methyl ester => 3-Ketopimeloyl-[acp] methyl ester. Glutaryl-[acp] methyl ester + Malonyl-[acyl-carrier protein] <=> 3-Ketopimeloyl-[acp] methyl ester + CO2 + Acyl-carrier protein (R10119, EC 2.3.1.179). Catalysed by 3-oxoacyl-[acyl-carrier-protein] synthase II: OXSM.
Riboflavin => FMN. ATP + Riboflavin <=> ADP + FMN (R00549, EC 2.7.1.26). Catalysed by riboflavin kinase: RFK (118699471).
FMN => FAD. ATP + FMN <=> Diphosphate + FAD (R00161, EC 2.7.7.2). Catalysed by FAD synthetase: FLAD1 (118695967).
4-Hydroxybenzoate + all-trans-Polyprenyl diphosphate => 4-Hydroxy-3-polyprenylbenzoate. all-trans-Polyprenyl diphosphate + 4-Hydroxybenzoate <=> 4-Hydroxy-3-polyprenylbenzoate + Diphosphate (R05000, EC 2.5.1.39). Catalysed by 4-hydroxybenzoate polyprenyltransferase: COQ2 (118686556).
Cob(II)yrinate a,c diamide => Adenosyl cobyrinate a,c diamide. 2 ATP + 2 Cob(II)yrinate a,c diamide + [Reduced NADPH---hemoprotein reductase] <=> 2 Triphosphate + 2 Adenosyl cobyrinate a,c diamide + [Oxidized NADPH---hemoprotein reductase] (R12184, EC 2.5.1.17). Catalysed by cob(I)alamin adenosyltransferase: MMAB (118693160).
L-Tryptophan => L-Formylkynurenine. L-Tryptophan + Oxygen <=> L-Formylkynurenine (R00678, EC 1.13.11.52). Catalysed by indoleamine 2,3-dioxygenase: 118695150.
Nicotinate D-ribonucleotide => Deamino-NAD+. ATP + Nicotinate D-ribonucleotide <=> Diphosphate + Deamino-NAD+ (R03005, EC 2.7.7.1, 2.7.7.18). Catalysed by nicotinamide mononucleotide adenylyltransferase: NMNAT2 (118689661), NMNAT3 (118690114), NMNAT1 (118694842).
Deamino-NAD+ => NAD+. ATP + Deamino-NAD+ + L-Glutamine + H2O <=> AMP + Diphosphate + NAD+ + L-Glutamate (R00257, EC 6.3.5.1). Catalysed by NAD+ synthase (glutamine-hydrolysing): NADSYN1 (118687756).
3-Methoxy-4-hydroxy-5-polyprenylbenzoate => 2-Polyprenyl-6-methoxyphenol. 3-Methoxy-4-hydroxy-5-polyprenylbenzoate <=> 2-Polyprenyl-6-methoxyphenol + CO2 (R08772, EC 4.1.1.130). Catalysed by 4-hydroxy-3-methoxy-5-polyprenylbenzoate decarboxylase: COQ4 (118693409).
2-Polyprenyl-3-methyl-6-methoxy-1,4-benzoquinone => 2-Polyprenyl-3-methyl-5-hydroxy-6-methoxy-1,4-benzoquinone. 2-Polyprenyl-3-methyl-6-methoxy-1,4-benzoquinone + NADH + Oxygen <=> 2-Polyprenyl-3-methyl-5-hydroxy-6-methoxy-1,4-benzoquinone + NAD+ + H2O (R13408, EC 1.14.13.253). Catalysed by 3-demethoxyubiquinone 3-hydroxylase (NADH): COQ7 (118692796).
D-Mannose 6-phosphate <=> D-Mannose 1-phosphate (R01818, EC 5.4.2.8). Catalysed by phosphomannomutase: PMM2 (118692495), PMM1 (118697667).
Dihydrofolate <=> Tetrahydrofolate. Tetrahydrofolate + NAD+ <=> Dihydrofolate + NADH + H+ (R00936, EC 1.5.1.3). Catalysed by dihydrofolate reductase: DHFR (118699800).
Dihydrofolate <=> Tetrahydrofolate. Tetrahydrofolate + NADP+ <=> Dihydrofolate + NADPH + H+ (R00939, EC 1.5.1.3). Catalysed by dihydrofolate reductase: DHFR.
2-Oxo-3-hydroxy-4-phosphobutanoate <=> O-Phospho-4-hydroxy-L-threonine. O-Phospho-4-hydroxy-L-threonine + 2-Oxoglutarate <=> 2-Oxo-3-hydroxy-4-phosphobutanoate + L-Glutamate (R05085, EC 2.6.1.52). Catalysed by phosphoserine aminotransferase: PSAT1 (118699489).
(R)-4'-Phosphopantothenoyl-L-cysteine => Pantetheine 4'-phosphate. (R)-4'-Phosphopantothenoyl-L-cysteine <=> Pantetheine 4'-phosphate + CO2 (R03269, EC 4.1.1.36). Catalysed by phosphopantothenoylcysteine decarboxylase: PPCDC (118690810).
Thiamin monophosphate => Thiamine. Thiamin monophosphate + H2O <=> Thiamine + Orthophosphate (R02135, EC 3.1.3.1). Catalysed by alkaline phosphatase: 118690304.
Thiamine => Thiamin diphosphate. ATP + Thiamine <=> AMP + Thiamin diphosphate (R00619, EC 2.7.6.2). Catalysed by thiamine pyrophosphokinase: TPK1 (118702037).
L-Glutamine => Carbamoyl phosphate. 2 ATP + L-Glutamine + HCO3- + H2O <=> 2 ADP + Orthophosphate + L-Glutamate + Carbamoyl phosphate (R00575, EC 6.3.5.5). Catalysed by carbamoyl-phosphate synthase / aspartate carbamoyltransferase / dihydroorotase: CAD (118700612).
Carbamoyl phosphate => N-Carbamoyl-L-aspartate. Carbamoyl phosphate + L-Aspartate <=> Orthophosphate + N-Carbamoyl-L-aspartate (R01397, EC 2.1.3.2). Catalysed by carbamoyl-phosphate synthase / aspartate carbamoyltransferase / dihydroorotase: CAD.
N-Carbamoyl-L-aspartate => (S)-Dihydroorotate. (S)-Dihydroorotate + H2O <=> N-Carbamoyl-L-aspartate (R01993, EC 3.5.2.3). Catalysed by carbamoyl-phosphate synthase / aspartate carbamoyltransferase / dihydroorotase: CAD.
Orotate + 5-Phospho-alpha-D-ribose 1-diphosphate => Orotidine 5'-phosphate. Orotidine 5'-phosphate + Diphosphate <=> Orotate + 5-Phospho-alpha-D-ribose 1-diphosphate (R01870, EC 2.4.2.10). Catalysed by uridine monophosphate synthetase: UMPS (118689062).
Orotidine 5'-phosphate => UMP. Orotidine 5'-phosphate <=> UMP + CO2 (R00965, EC 4.1.1.23). Catalysed by uridine monophosphate synthetase: UMPS.
L-Valine <=> 3-Methyl-2-oxobutanoic acid. L-Valine + 2-Oxoglutarate <=> 3-Methyl-2-oxobutanoic acid + L-Glutamate (R01214, EC 2.6.1.42). Catalysed by branched-chain amino acid aminotransferase: BCAT1 (118697848).
Pantothenate => D-4'-Phosphopantothenate. ATP + Pantothenate <=> ADP + D-4'-Phosphopantothenate (R03018, EC 2.7.1.33). Catalysed by type II pantothenate kinase: PANK2 (118686147), PANK1 (118688076), PANK3 (118691926).
Tetrahydrofolate => 5,10-Methylenetetrahydrofolate. 5,10-Methylenetetrahydrofolate + Glycine + H2O <=> Tetrahydrofolate + L-Serine (R00945, EC 2.1.2.1). Catalysed by glycine hydroxymethyltransferase: SHMT1 (118692764), SHMT2 (118697187).
Octanoyl-[acp] => [Lipoyl-carrier protein E2]-N6-octanoyl-L-lysine. Octanoyl-[acp] + Lipoyl-carrier protein E2 <=> [Lipoyl-carrier protein E2]-N6-octanoyl-L-lysine + Acyl-carrier protein (R12427, EC 2.3.1.181). Catalysed by lipoyltransferase 1: LIPT1.
7,8-Dihydroneopterin 3'-triphosphate => 7,8-Dihydroneopterin. 7,8-Dihydroneopterin 3'-triphosphate + 3 H2O <=> 7,8-Dihydroneopterin + 3 Orthophosphate (R04620, EC 3.1.3.1). Catalysed by alkaline phosphatase: 118690304.
Phylloquinol => Vitamin K1 epoxide. Gla protein + Vitamin K1 epoxide + H2O <=> Gla protein precursor + Phylloquinol + CO2 + Oxygen (R05144, EC 4.1.1.90). Catalysed by vitamin K-dependent gamma-carboxylase: GGCX (118695199).
Vitamin K1 epoxide => Phylloquinone. Phylloquinone + Oxidized dithiothreitol + H2O <=> Vitamin K1 epoxide + Dithiothreitol (R03511, EC 1.17.4.4). Catalysed by vitamin-K-epoxide reductase (warfarin-sensitive): VKORC1L1 (118694046).
Heme => Heme O. Heme + H2O + trans,trans-Farnesyl diphosphate <=> Heme O + Diphosphate (R07411, EC 2.5.1.141). Catalysed by heme o synthase: 118693726.
7,8-Dihydroneopterin 3'-triphosphate => 6-Pyruvoyltetrahydropterin. 7,8-Dihydroneopterin 3'-triphosphate <=> 6-Pyruvoyltetrahydropterin + Triphosphate (R04286, EC 4.2.3.12). Catalysed by 6-pyruvoyltetrahydropterin/6-carboxytetrahydropterin synthase: PTS (118700395).
6-Pyruvoyltetrahydropterin => Tetrahydrobiopterin. Tetrahydrobiopterin + 2 NADP+ <=> 6-Pyruvoyltetrahydropterin + 2 NADPH + 2 H+ (R08208, EC 1.1.1.153). Catalysed by sepiapterin reductase: SPR (118686011).
Menaquinol => 2,3-Epoxymenaquinone. 2,3-Epoxymenaquinone + Gla protein + H2O <=> Menaquinol + Gla protein precursor + CO2 + Oxygen (R09991, EC 4.1.1.90). Catalysed by vitamin K-dependent gamma-carboxylase: GGCX.
2,3-Epoxymenaquinone => Menaquinone. 2,3-Epoxymenaquinone + Dithiothreitol <=> Menaquinone + Oxidized dithiothreitol + H2O (R09992, EC 1.17.4.4). Catalysed by vitamin-K-epoxide reductase (warfarin-sensitive): VKORC1L1.
NAD+ => NADP+. ATP + NAD+ <=> ADP + NADP+ (R00104, EC 2.7.1.23). Catalysed by NAD+ kinase: NADK (118694976), NADK2 (118699513).
Dihydrofolate <=> Folate. Dihydrofolate + NAD+ <=> Folate + NADH + H+ (R02235, EC 1.5.1.3). Catalysed by dihydrofolate reductase: DHFR.
Folate => Tetrahydrofolate. Tetrahydrofolate + 2 NAD+ <=> Folate + 2 NADH + 2 H+ (R00937, EC 1.5.1.3). Catalysed by dihydrofolate reductase: DHFR.
Folate => Tetrahydrofolate. Tetrahydrofolate + 2 NADP+ <=> Folate + 2 NADPH + 2 H+ (R00940, EC 1.5.1.3). Catalysed by dihydrofolate reductase: DHFR.
Dihydrofolate <=> Folate. Dihydrofolate + NADP+ <=> Folate + NADPH + H+ (R02236, EC 1.5.1.3). Catalysed by dihydrofolate reductase: DHFR.
Enzyme N6-(dihydrolipoyl)lysine <=> Enzyme N6-(lipoyl)lysine. Enzyme N6-(dihydrolipoyl)lysine + NAD+ <=> Enzyme N6-(lipoyl)lysine + NADH + H+ (R07618, EC 1.8.1.4). Catalysed by dihydrolipoyl dehydrogenase: DLD (118697857).
beta-Carotene => Retinal. beta-Carotene + Oxygen <=> 2 Retinal (R00032, EC 1.13.11.63). Catalysed by beta-carotene 15,15'-dioxygenase: BCO1 (118691339).
Pyridoxal <=> Pyridoxal phosphate. Pyridoxal phosphate + H2O <=> Pyridoxal + Orthophosphate (R00173, EC 3.1.3.74). Catalysed by pyridoxal phosphatase: PDXP (118698337); pyridoxal phosphate phosphatase PHOSPHO2: PHOSPHO2 (118689165).
Pyridoxal <=> Pyridoxal phosphate. ATP + Pyridoxal <=> ADP + Pyridoxal phosphate (R00174, EC 2.7.1.35). Catalysed by pyridoxine kinase: PDXK (118693008).
L-Methionine => S-Adenosyl-L-methionine. Orthophosphate + Diphosphate + S-Adenosyl-L-methionine <=> ATP + L-Methionine + H2O (R00177, EC 2.5.1.6). Catalysed by S-adenosylmethionine synthetase: MAT1A (118688250), MAT2B (118692097), MAT2A (118695200).
Nicotinate => Nicotinate D-ribonucleotide. Nicotinate D-ribonucleotide + Diphosphate + ADP + Orthophosphate <=> Nicotinate + 5-Phospho-alpha-D-ribose 1-diphosphate + ATP + H2O + H+ (R01724, EC 6.3.4.21). Catalysed by nicotinate phosphoribosyltransferase: NAPRT (118684292).
Cob(I)alamin => Cobamide coenzyme. ATP + Cob(I)alamin <=> Triphosphate + Cobamide coenzyme (R01492, EC 2.5.1.17). Catalysed by cob(I)alamin adenosyltransferase: MMAB.
Pyridoxine <=> Pyridoxine phosphate. ATP + Pyridoxine <=> ADP + Pyridoxine phosphate (R01909, EC 2.7.1.35). Catalysed by pyridoxine kinase: PDXK.
Pyridoxine <=> Pyridoxine phosphate. Pyridoxine + Orthophosphate <=> Pyridoxine phosphate + H2O (R01911, EC 3.1.3.74). Catalysed by pyridoxal phosphatase: PDXP; pyridoxal phosphate phosphatase PHOSPHO2: PHOSPHO2.
L-Cysteine => [Enzyme]-S-sulfanylcysteine. [Enzyme]-cysteine + L-Cysteine <=> [Enzyme]-S-sulfanylcysteine + L-Alanine (R07460, EC 2.8.1.7). Catalysed by cysteine desulfurase: NFS1 (118694437).
7,8-Dihydrobiopterin => Tetrahydrobiopterin. Tetrahydrobiopterin + NADP+ <=> 7,8-Dihydrobiopterin + NADPH + H+ (R11765, EC 1.5.1.3). Catalysed by dihydrofolate reductase: DHFR.
THF-polyglutamate => Tetrahydrofolate. THF-polyglutamate + (n-1) H2O <=> Tetrahydrofolate + (n-1) L-Glutamate (R04242, EC 3.4.19.9). Catalysed by gamma-glutamyl hydrolase: GGH (118700144).

The pathway described above: Biosynthesis of cofactors - Molothrus ater (brown-headed cowbird)
KEGG pathway mate01240
Class: Pathway map

[Modules complete in this genome]
Ubiquinone biosynthesis, eukaryotes, 4-hydroxybenzoate + polyprenyl-PP => ubiquinone (M00128)
Adenine ribonucleotide biosynthesis, IMP => ADP,ATP (M00049)
Glutathione biosynthesis, glutamate => glutathione (M00118)
Heme biosynthesis, animals and fungi, glycine => heme (M00868)
Lipoic acid biosynthesis, eukaryotes, octanoyl-ACP => dihydrolipoyl-H (M00882)
Lipoic acid biosynthesis, animals and bacteria, octanoyl-ACP => dihydrolipoyl-H => dihydrolipoyl-E2 (M00883)
